Nicotinate and nicotinamide metabolism in an organism or community that the file does not name
Subsystem of SRR9220211.asm1 (Gibbons-Lab/2021_microbiome_course_data), a genome-scale metabolic model of an organism or community that the file does not name. It holds 3 reactions and 3 genes.
The model file names no subsystems; reactions are grouped by the subsystem or pathway that their identifiers have in BiGG, VMH, KEGG or MetaCyc, so a group may be only a fragment of its pathway.

1. L-aspartate oxidase (ASPO2), EC 1.4.1.21
   L-Aspartate + Nicotinamide adenine dinucleotide -> 2 H+ + Iminoaspartate + Nicotinamide adenine dinucleotide - reduced  (cytosol)
   Genes: k141_237_38 or k141_237_39

2. L-aspartate oxidase (ASPO2y), EC 1.4.1.21
   L-Aspartate + Nicotinamide adenine dinucleotide phosphate -> 2 H+ + Iminoaspartate + Nicotinamide adenine dinucleotide phosphate - reduced  (cytosol)
   Genes: k141_237_38

3. NAPRTase (rev) (NAPRT), EC 2.4.2.11
   H+ + Nicotinate + 5-Phospho-alpha-D-ribose 1-diphosphate <-> Nicotinate D-ribonucleotide + Diphosphate  (cytosol)
   Genes: k141_55_9

Genes: k141_237_38, k141_237_39, k141_55_9